De Novo Triacylglycerol Biosynthesis TG(20:2(11Z,14Z)/18:4(6Z,9Z,12Z,15Z)/22:5(4Z,7Z,10Z,13Z,16Z)) (PW142800)

Organism: Mus musculus
Category: Metabolic
Propagated by homology from PW035551

Description
A triglyceride (TG, triacylglycerol, TAG, or triacylglyceride) is an ester derived from glycerol and three fatty acids. Triglycerides are the main constituents of body fat in humans and other animals, as well as vegetable fat. They are also present in the blood to enable the bidirectional transference of adipose fat and blood glucose from the liver, and are a major component of human skin oils. (Wikipedia) De novo biosynthesis of triglycerides is also known as the phosphatidic acid pathway, and it is mainly associated with the liver and adipose tissue. All membrane-localized enzymes are coloured dark green in the image. First, dihydroxyacetone phosphate (or glycerone phosphate) from glycolysis is used by the cytosolic enzyme glycerol-3-phosphate dehydrogenase [NAD(+)] to synthesize sn-glycerol 3-phosphate. Second, the mitochondrial outer membrane enzyme glycerol-3-phosphate acyltransferase esterifies an acyl-group to the sn-1 position of sn-glycerol 3-phosphate to form 1-acyl-sn-glycerol 3-phosphate (lysophosphatidic acid or LPA). The next three steps are localized to the endoplasmic reticulum membrane. The enzyme 1-acyl-sn-glycerol-3-phosphate acyltransferase converts LPA into phosphatidic acid (1,2-diacyl-sn-glycerol 3-phosphate) by esterifying an acyl-group to the sn-2 position of the glycerol backbone. Next, magnesium-dependent phosphatidate phosphatase catalyzes the conversion of phosphatidic acid into diacylglycerol. Last, the enzyme diacylglycerol O-acyltransferase synthesizes triacylglycerol from diacylglycerol and a fatty acyl-CoA.

Proteins
Glycerol-3-phosphate dehydrogenase [NAD(+)], cytoplasmic (Gpd1, P13707); Glycerol-3-phosphate dehydrogenase [NAD(+)], cytoplasmic (Gpd1, Q5DTS5); Glycerol-3-phosphate acyltransferase; 1-acyl-sn-glycerol-3-phosphate acyltransferase

Genes in the diagram
Gpam, Agpat1, Lpin1, Dgat1

Metabolites
Coenzyme A; DG(20:2(11Z,14Z)/18:4(6Z,9Z,12Z,15Z)/0:0); Dihydroxyacetone phosphate; Eicosadienoyl-CoA; Glycerol 3-phosphate; Hydrogen Ion; LysoPA(20:2(11Z,14Z)/0:0); NAD; NADH; Osbondoyl-CoA; PA(20:2(11Z,14Z)/18:4(6Z,9Z,12Z,15Z)); Phosphate; Stearidonoyl-CoA; TG(20:2(11Z,14Z)/18:4(6Z,9Z,12Z,15Z)/22:5(4Z,7Z,10Z,13Z,16Z)); Water

Reactions among these elements
1. Dihydroxyacetone phosphate + NADH => Glycerol 3-phosphate + NAD; enzyme: Glycerol-3-phosphate dehydrogenase [NAD(+)], cytoplasmic (Gpd1)
2. Eicosadienoyl-CoA + Glycerol 3-phosphate => Coenzyme A + LysoPA(20:2(11Z,14Z)/0:0); enzyme: Glycerol-3-phosphate acyltransferase (Gpam)
3. LysoPA(20:2(11Z,14Z)/0:0) + Stearidonoyl-CoA => Coenzyme A + PA(20:2(11Z,14Z)/18:4(6Z,9Z,12Z,15Z)); enzyme: 1-Acyl-sn-glycerol-3-phosphate acyltransferase
4. PA(20:2(11Z,14Z)/18:4(6Z,9Z,12Z,15Z)) + Water => DG(20:2(11Z,14Z)/18:4(6Z,9Z,12Z,15Z)/0:0) + Phosphate; enzyme: Phosphatidate phosphatase
5. DG(20:2(11Z,14Z)/18:4(6Z,9Z,12Z,15Z)/0:0) + Osbondoyl-CoA => TG(20:2(11Z,14Z)/18:4(6Z,9Z,12Z,15Z)/22:5(4Z,7Z,10Z,13Z,16Z)) + Coenzyme A; enzyme: Diacylglycerol O-acyltransferase